Pathway: Nitrogen cycle - Moraxella bovoculi
KEGG pathway mbl01310
Organism: Moraxella bovoculi (Prokaryotes > Bacteria > other Gammaproteobacteria > Moraxella)
Projected from a reference pathway through KEGG orthologs, so not all of it need apply to this organism.
Class: Pathway map

This map is essentially the same as map00910 Nitrogen metabolism, but an emphasis here is how chemical compounds are transformed as a biogeochemical cycle and how different microorganisms are involved in specific transformation processes represented by KEGG module M numbers. They include: nitrogen fixation of converting atmospheric nitrogen to ammonia by diazotrophs, such as Rhizobium and Klebsiella, nitrification or oxidation of ammonia to nitrite and nitrate by denitrifying bacteria, such as Nitrosospira, denitrification or reduction of nitrate ultimately to molecular nitrogen by denitrifying bacteria, such as Pseudomonas, dissimilatory nitrate reduction from nitrate to ammonia by many bacteria including Enterobacteria, and annamox or anaerobic ammonium oxidation for conversion of nitrite and ammonium ion directly to molecular nitrogen by certain Planctomycetota. In the nitrogen cycle, eukaryotes are involved only in the energy-consuming assimilatory nitrate reduction. More details of organism groups responsible for each transformation step can be viewed from Taxonomy mapping.

## Dissimilatory nitrate reduction, nitrate => ammonia (module M00530, partly present)
1. Nitrate => Nitrite. Nitrite + Acceptor + H2O <=> Nitrate + Reduced acceptor (R00798, EC 1.7.99.-). Catalysed by nitrate reductase / nitrite oxidoreductase, alpha subunit: narZ (AAX09_08410); nitrate reductase / nitrite oxidoreductase, beta subunit: narH (AAX09_08405); nitrate reductase gamma subunit: AAX09_08395. Alternatively: Nitrate + Hydroquinone <=> Nitrite + Quinone + H2O (R09497, EC 1.7.5.1). Catalysed by nitrate reductase / nitrite oxidoreductase, alpha subunit: narZ; nitrate reductase / nitrite oxidoreductase, beta subunit: narH; nitrate reductase gamma subunit: AAX09_08395.
2. Nitrite => Ammonia. Reaction R00787 or R05712. No gene is listed for this step.
